Biosynthesis of secondary metabolites - Pseudomonas trivialis (part 2 of 3)
KEGG pathway ptv01110
Organism: Pseudomonas trivialis (Prokaryotes > Bacteria > other Gammaproteobacteria > Pseudomonas)
The steps and any description are KEGG's general ones. This genome's genes are matched to them by orthology.

[Glyoxylate cycle (module M00012, partly present)]
4) Isocitrate <=> Glyoxylate. Isocitrate <=> Succinate + Glyoxylate (R00479, EC 4.1.3.1). Catalysed by isocitrate/methylisocitrate lyase: AA957_25755.
5) Acetyl-CoA + Glyoxylate <=> (S)-Malate. (S)-Malate + CoA <=> Acetyl-CoA + H2O + Glyoxylate (R00472, EC 2.3.3.9). Catalysed by malate synthase: AA957_16895.
6) (S)-Malate <=> Oxaloacetate. Reaction R00342. No gene is listed for this step.

[Trehalose biosynthesis, D-glucose-1P => trehalose (module M00565, partly present)]
1) D-Glucose 1-phosphate <=> ADP-glucose. Reaction R00948. No gene is listed for this step.
2) ADP-glucose <=> Amylose. ADP-glucose + Amylose <=> ADP + Amylose (R02421, EC 2.4.1.21). Catalysed by starch synthase: AA957_28260.
3) Amylose <=> Starch (R02110, EC 2.4.1.18). Catalysed by 1,4-alpha-glucan branching enzyme: AA957_01445.
4) Starch <=> Maltodextrin. Starch + n H2O <=> (n+1) Maltodextrin (R11261, EC 3.2.1.68). Catalysed by isoamylase: AA957_28235.
5) Maltodextrin <=> 1-alpha-D-[(1->4)-alpha-D-Glucosyl](n-1)-alpha-D-glucopyranoside (R01824, EC 5.4.99.15). Catalysed by (1->4)-alpha-D-glucan 1-alpha-D-glucosylmutase: AA957_28245.
6) 1-alpha-D-[(1->4)-alpha-D-Glucosyl](n-1)-alpha-D-glucopyranoside <=> alpha,alpha-Trehalose. 1-alpha-D-[(1->4)-alpha-D-Glucosyl](n-1)-alpha-D-glucopyranoside + H2O <=> alpha,alpha-Trehalose + Maltodextrin (R11256, EC 3.2.1.141). Catalysed by maltooligosyltrehalose trehalohydrolase: AA957_28255.

[Ornithine-ammonia cycle (module M00978, partly present)]
1) Ammonia <=> L-Glutamine. ATP + L-Glutamate + Ammonia <=> ADP + Orthophosphate + L-Glutamine (R00253, EC 6.3.1.2). Catalysed by glutamine synthetase: AA957_03800, AA957_06550, glnA (AA957_12360), AA957_15830, AA957_15835.
2) L-Glutamine <=> Carbamoyl phosphate. 2 ATP + L-Glutamine + HCO3- + H2O <=> 2 ADP + Orthophosphate + L-Glutamate + Carbamoyl phosphate (R00575, EC 6.3.5.5). Catalysed by carbamoyl-phosphate synthase large subunit: carB (AA957_18635); carbamoyl-phosphate synthase small subunit: AA957_18630.
3) Carbamoyl phosphate <=> L-Citrulline. Carbamoyl phosphate + L-Ornithine <=> Orthophosphate + L-Citrulline (R01398, EC 2.1.3.3). Catalysed by ornithine carbamoyltransferase: AA957_08285, AA957_20395.
4) L-Citrulline <=> N-(L-Arginino)succinate. ATP + L-Citrulline + L-Aspartate <=> AMP + Diphosphate + N-(L-Arginino)succinate (R01954, EC 6.3.4.5). Catalysed by argininosuccinate synthase: AA957_08240.
5) N-(L-Arginino)succinate <=> L-Arginine. N-(L-Arginino)succinate <=> Fumarate + L-Arginine (R01086, EC 4.3.2.1). Catalysed by argininosuccinate lyase: AA957_15435.
6) L-Arginine <=> CO2 + Ammonia. Reaction R13308. No gene is listed for this step.

[Pantothenate biosynthesis, valine/L-aspartate => pantothenate (module M00119, partly present)]
1) L-Valine <=> 3-Methyl-2-oxobutanoic acid. Reaction R01214 (AA957_03980), as in step 5 of module M00019.
2) 3-Methyl-2-oxobutanoic acid <=> 2-Dehydropantoate. 5,10-Methylenetetrahydrofolate + 3-Methyl-2-oxobutanoic acid + H2O <=> Tetrahydrofolate + 2-Dehydropantoate (R01226, EC 2.1.2.11). Catalysed by 3-methyl-2-oxobutanoate hydroxymethyltransferase: panB (AA957_18760), AA957_23345.
3) 2-Dehydropantoate <=> (R)-Pantoate. (R)-Pantoate + NADP+ <=> 2-Dehydropantoate + NADPH + H+ (R02472, EC 1.1.1.169). Catalysed by 2-dehydropantoate 2-reductase: AA957_05585, AA957_20215.
4) New starting compound: L-Aspartate <=> beta-Alanine. Reaction R00489. No gene is listed for this step.
5) (R)-Pantoate + beta-Alanine <=> Pantothenate. ATP + (R)-Pantoate + beta-Alanine <=> AMP + Diphosphate + Pantothenate (R02473, EC 6.3.2.1). Catalysed by pantoate--beta-alanine ligase: AA957_18755.

[C10-C20 isoprenoid biosynthesis, bacteria (module M00364, partly present)]
1) Dimethylallyl diphosphate + Isopentenyl diphosphate <=> Geranyl diphosphate. Dimethylallyl diphosphate + Isopentenyl diphosphate <=> Diphosphate + Geranyl diphosphate (R01658, EC 2.5.1.1). Catalysed by geranylgeranyl diphosphate synthase, type II: AA957_17765.
2) Geranyl diphosphate + Isopentenyl diphosphate <=> trans,trans-Farnesyl diphosphate. Geranyl diphosphate + Isopentenyl diphosphate <=> Diphosphate + trans,trans-Farnesyl diphosphate (R02003, EC 2.5.1.10). Catalysed by geranylgeranyl diphosphate synthase, type II: AA957_17765.
3) trans,trans-Farnesyl diphosphate + Isopentenyl diphosphate <=> Geranylgeranyl diphosphate. trans,trans-Farnesyl diphosphate + Isopentenyl diphosphate <=> Diphosphate + Geranylgeranyl diphosphate (R02061, EC 2.5.1.29). Catalysed by geranylgeranyl diphosphate synthase, type II: AA957_17765.

[Further reactions]
- OPC8-CoA <=> trans-2-Enoyl-OPC8-CoA. OPC8-CoA + FAD <=> trans-2-Enoyl-OPC8-CoA + FADH2 (R07888, EC 1.3.3.6). Catalysed by acyl-CoA oxidase: AA957_29285.
- 3-Oxo-OPC8-CoA <=> OPC6-CoA. OPC6-CoA + Acetyl-CoA <=> CoA + 3-Oxo-OPC8-CoA (R07891, EC 2.3.1.16). Catalysed by acetyl-CoA acyltransferase: fadA (AA957_06340), AA957_23220.
- OPC6-CoA <=> trans-2-Enoyl-OPC6-CoA. OPC6-CoA + FAD <=> trans-2-Enoyl-OPC6-CoA + FADH2 (R07892, EC 1.3.3.6). Catalysed by acyl-CoA oxidase: AA957_29285.
- 3-Oxo-OPC6-CoA <=> OPC4-CoA. OPC4-CoA + Acetyl-CoA <=> CoA + 3-Oxo-OPC6-CoA (R07895, EC 2.3.1.16). Catalysed by acetyl-CoA acyltransferase: fadA, AA957_23220.
- OPC4-CoA <=> trans-2-Enoyl-OPC4-CoA. OPC4-CoA + FAD <=> trans-2-Enoyl-OPC4-CoA + FADH2 (R07896, EC 1.3.3.6). Catalysed by acyl-CoA oxidase: AA957_29285.
- 3-Oxo-OPC4-CoA <=> (+)-7-Isojasmonic acid CoA. (+)-7-Isojasmonic acid CoA + Acetyl-CoA <=> CoA + 3-Oxo-OPC4-CoA (R07899, EC 2.3.1.16). Catalysed by acetyl-CoA acyltransferase: fadA, AA957_23220.
- Acetyl-CoA <=> Acetoacetyl-CoA. 2 Acetyl-CoA <=> CoA + Acetoacetyl-CoA (R00238, EC 2.3.1.16, 2.3.1.9). Catalysed by acetyl-CoA C-acetyltransferase: AA957_00715, AA957_03860, AA957_10805, AA957_21545, AA957_27480, AA957_29250; acetyl-CoA acyltransferase: fadA, AA957_23220.
- trans-Anhydromevalonate 5-phosphate <=> Isopentenyl phosphate. trans-Anhydromevalonate 5-phosphate <=> Isopentenyl phosphate + CO2 (R12895, EC 4.1.1.126). Catalysed by flavin prenyltransferase: AA957_17925.
- 1,4-Dihydroxy-2-naphthoyl-CoA <=> 1,4-Dihydroxy-2-naphthoate. 1,4-Dihydroxy-2-naphthoyl-CoA + H2O <=> 1,4-Dihydroxy-2-naphthoate + CoA (R07262, EC 3.1.2.28). Catalysed by 1,4-dihydroxy-2-naphthoyl-CoA hydrolase: AA957_05000.
- 2-Phosphoglycolate <=> Glycolate. 2-Phosphoglycolate + H2O <=> Glycolate + Orthophosphate (R01334, EC 3.1.3.18). Catalysed by phosphoglycolate phosphatase: AA957_14200, AA957_17210, AA957_21295.
- Hydrogen peroxide <=> Oxygen. 2 Hydrogen peroxide <=> Oxygen + 2 H2O (R00009, EC 1.11.1.6). Catalysed by catalase: katE (AA957_14080), AA957_17570, AA957_18415, AA957_25295, AA957_25310.
- Glyoxylate + L-Glutamate <=> 2-Oxoglutarate + Glycine. Glycine + 2-Oxoglutarate <=> Glyoxylate + L-Glutamate (R00372, EC 2.6.1.-). Catalysed by 2-aminoadipate transaminase: AA957_23050.
- Glycine <=> L-Serine. 5,10-Methylenetetrahydrofolate + Glycine + H2O <=> Tetrahydrofolate + L-Serine (R00945, EC 2.1.2.1). Catalysed by glycine hydroxymethyltransferase: glyA (AA957_16765), glyA (AA957_18460).
- Hydroxypyruvate <=> D-Glycerate. D-Glycerate + NAD+ <=> Hydroxypyruvate + NADH + H+ (R01388, EC 1.1.1.29, 1.1.1.81). Catalysed by glycerate dehydrogenase: AA957_09395; glyoxylate/hydroxypyruvate/2-ketogluconate reductase: AA957_09165; glyoxylate/hydroxypyruvate reductase: AA957_24705.
- Hydroxypyruvate <=> D-Glycerate. D-Glycerate + NADP+ <=> Hydroxypyruvate + NADPH + H+ (R01392, EC 1.1.1.79, 1.1.1.81). Catalysed by glyoxylate/hydroxypyruvate/2-ketogluconate reductase: AA957_09165; glyoxylate/hydroxypyruvate reductase: AA957_24705.
- Glycine <=> Ammonia. Glycine + Tetrahydrofolate + NAD+ <=> 5,10-Methylenetetrahydrofolate + Ammonia + CO2 + NADH + H+ (R01221, EC 1.4.1.27). Catalysed by glycine cleavage system P protein (glycine dehydrogenase): AA957_20370; dihydrolipoyl dehydrogenase: AA957_03975, AA957_05115; glycine cleavage system T protein (aminomethyltransferase): AA957_15725, gcvT (AA957_20360); glycine cleavage system H protein: AA957_15730, AA957_20375.
- Demethylmenaquinol <=> Menaquinol. Demethylmenaquinol + S-Adenosyl-L-methionine <=> Menaquinol + S-Adenosyl-L-homocysteine (R09736, EC 2.1.1.163). Catalysed by demethylmenaquinone methyltransferase / 2-methoxy-6-polyprenyl-1,4-benzoquinol methylase: ubiE.
- D-Fructose 6-phosphate <=> D-Mannose 6-phosphate. D-Mannose 6-phosphate <=> D-Fructose 6-phosphate (R00772, EC 5.3.1.8). Catalysed by mannose-1-phosphate guanylyltransferase / mannose-6-phosphate isomerase: AA957_04465, AA957_09105.
- D-Mannose 6-phosphate <=> D-Mannose 1-phosphate (R01818, EC 5.4.2.8). Catalysed by phosphomannomutase / phosphoglucomutase: AA957_15200.
- D-Mannose 1-phosphate <=> GDP-mannose. GTP + D-Mannose 1-phosphate <=> Diphosphate + GDP-mannose (R00885, EC 2.7.7.13). Catalysed by mannose-1-phosphate guanylyltransferase: cpsB (AA957_26915); mannose-1-phosphate guanylyltransferase / mannose-6-phosphate isomerase: AA957_04465, AA957_09105.
- L-Galactose <=> L-Galactono-1,4-lactone. L-Galactose + NAD+ <=> L-Galactono-1,4-lactone + NADH + H+ (R07675, EC 1.1.1.122). Catalysed by D-threo-aldose 1-dehydrogenase: AA957_02310.
- Anthraniloyl-CoA <=> 2-Methylquinolin-4-ol. Anthraniloyl-CoA + 2 Malonyl-CoA <=> 2-Methylquinolin-4-ol + 3 CO2 + 3 CoA (R12049, EC 2.3.1.-). Catalysed by acyl carrier protein: AA957_11895, AA957_11900, AA957_21335.
- Indoleglycerol phosphate <=> Indole. Indoleglycerol phosphate <=> Indole + D-Glyceraldehyde 3-phosphate (R02340, EC 4.2.1.20). Catalysed by tryptophan synthase alpha chain: trpA; tryptophan synthase beta chain: AA957_14250.
- L-Methionine <=> S-Adenosyl-L-methionine. Orthophosphate + Diphosphate + S-Adenosyl-L-methionine <=> ATP + L-Methionine + H2O (R00177, EC 2.5.1.6). Catalysed by S-adenosylmethionine synthetase: AA957_16505.
- L-4-Hydroxyphenylglycine + L-Arginine + L-Serine <=> Nocardicin G. 5 ATP + 3 L-4-Hydroxyphenylglycine + L-Arginine + L-Serine + H2O <=> 5 AMP + 5 Diphosphate + Nocardicin G + L-4-Hydroxyphenylglycyl-L-arginine (R10880). Catalysed by MbtH protein: AA957_22940.
- L-Arogenate <=> L-Phenylalanine. L-Arogenate <=> L-Phenylalanine + H2O + CO2 (R00691, EC 4.2.1.51, 4.2.1.91). Catalysed by cyclohexadienyl dehydratase: AA957_06555; chorismate mutase / prephenate dehydratase: AA957_05950.
- 3-Dehydroshikimate <=> 3,4-Dihydroxybenzoate. 3-Dehydroshikimate <=> 3,4-Dihydroxybenzoate + H2O (R01627, EC 4.2.1.118). Catalysed by 3-dehydroshikimate dehydratase: AA957_18285.
- L-Glutamate + L-Cysteine => gamma-L-Glutamyl-L-cysteine. ATP + L-Glutamate + L-Cysteine <=> ADP + Orthophosphate + gamma-L-Glutamyl-L-cysteine (R00894, EC 6.3.2.2). Catalysed by glutamate---cysteine ligase: AA957_13160.
- trans,trans-Farnesyl diphosphate <=> di-trans,poly-cis-Undecaprenyl diphosphate. trans,trans-Farnesyl diphosphate + 8 Isopentenyl diphosphate <=> di-trans,poly-cis-Undecaprenyl diphosphate + 8 Diphosphate (R06447, EC 2.5.1.31). Catalysed by undecaprenyl diphosphate synthase: AA957_07735.
- trans,trans-Farnesyl diphosphate <=> all-trans-Octaprenyl diphosphate. trans,trans-Farnesyl diphosphate + 5 Isopentenyl diphosphate <=> all-trans-Octaprenyl diphosphate + 5 Diphosphate (R09248, EC 2.5.1.90). Catalysed by octaprenyl-diphosphate synthase: AA957_19145.
- Acyl-carrier protein + Malonyl-CoA <=> Malonyl-[acyl-carrier protein]. Malonyl-CoA + Acyl-carrier protein <=> CoA + Malonyl-[acyl-carrier protein] (R01626, EC 2.3.1.39). Catalysed by [acyl-carrier-protein] S-malonyltransferase: AA957_21325.
- Acetyl-CoA <=> Malonyl-CoA. ATP + Acetyl-CoA + HCO3- <=> ADP + Orthophosphate + Malonyl-CoA (R00742, EC 6.4.1.2). Catalysed by acetyl-CoA carboxylase, biotin carboxylase subunit: AA957_10985; acetyl-CoA carboxylase carboxyl transferase subunit alpha: AA957_07675; acetyl-CoA carboxylase carboxyl transferase subunit beta: AA957_23715; acetyl-CoA carboxylase biotin carboxyl carrier protein: AA957_10980.
- Acetaldehyde <=> Acetate. Acetaldehyde + NAD+ + H2O <=> Acetate + NADH + H+ (R00710, EC 1.2.1.3). Catalysed by aldehyde dehydrogenase (NAD+): AA957_24605.
- Acetate <=> Acetyl-CoA. ATP + Acetate + CoA <=> AMP + Diphosphate + Acetyl-CoA (R00235, EC 6.2.1.1). Catalysed by acetyl-CoA synthetase: AA957_03195, AA957_18745, AA957_21005.
- Propanoyl-CoA + Acetyl-CoA <=> 2-Methylacetoacetyl-CoA. Propanoyl-CoA + Acetyl-CoA <=> CoA + 2-Methylacetoacetyl-CoA (R00927, EC 2.3.1.16). Catalysed by acetyl-CoA acyltransferase: fadA, AA957_23220.
- cis-beta-D-Glucosyl-2-hydroxycinnamate <=> cis-2-Hydroxycinnamate. cis-beta-D-Glucosyl-2-hydroxycinnamate + H2O <=> cis-2-Hydroxycinnamate + D-Glucose (R04998, EC 3.2.1.21). Catalysed by beta-glucosidase: AA957_07125, AA957_24495.
- Acetaldehyde <=> Acetate. Acetaldehyde + NADP+ + H2O <=> Acetate + NADPH + H+ (R00711, EC 1.2.1.-). Catalysed by aldehyde dehydrogenase: AA957_04145, AA957_17910.
- Malonyl-CoA <=> Dodecanoyl-[acyl-carrier protein]. Malonyl-CoA + Acetyl-CoA <=> Dodecanoyl-[acyl-carrier protein] (R11671). Catalysed by 3-oxoacyl-[acyl-carrier protein] reductase: AA957_04395, AA957_08605, AA957_08610, fabG (AA957_10810), fabG (AA957_11970), AA957_13200, fabG (AA957_21330), AA957_21605, AA957_24865, fabG (AA957_27470); [acyl-carrier-protein] S-malonyltransferase: AA957_21325.
- 4-Hydroxybenzoyl-CoA <=> 4-Hydroxybenzoate. 4-Hydroxybenzoyl-CoA + H2O <=> 4-Hydroxybenzoate + CoA (R01301, EC 3.1.2.23). Catalysed by 4-hydroxybenzoyl-CoA thioesterase: AA957_20290.
- L-Aspartate <=> Oxaloacetate. L-Aspartate + 2-Oxoglutarate <=> Oxaloacetate + L-Glutamate (R00355, EC 2.6.1.1). Catalysed by aspartate aminotransferase: AA957_22515.
- Oxaloacetate <=> Phosphoenolpyruvate. ATP + Oxaloacetate <=> ADP + Phosphoenolpyruvate + CO2 (R00341, EC 4.1.1.49). Catalysed by phosphoenolpyruvate carboxykinase (ATP): AA957_13105.
- Phosphoenolpyruvate + Glycerone <=> Pyruvate + Glycerone phosphate (R01012, EC 2.7.1.121). Catalysed by phosphoenolpyruvate---glycerone phosphotransferase subunit DhaK: AA957_03070.
- Pyruvate <=> Phosphoenolpyruvate. ATP + Pyruvate + H2O <=> AMP + Phosphoenolpyruvate + Orthophosphate (R00199, EC 2.7.9.2). Catalysed by pyruvate, water dikinase: AA957_21730.
- Pyruvate <=> Phosphoenolpyruvate. ATP + Pyruvate <=> ADP + Phosphoenolpyruvate (R00200, EC 2.7.1.40). Catalysed by pyruvate kinase: AA957_05230, AA957_20115.
- Pyruvate <=> Acetyl-CoA. Pyruvate + CoA + NAD+ <=> Acetyl-CoA + CO2 + NADH + H+ (R00209, EC 1.2.1.104). Catalysed by pyruvate dehydrogenase E1 component: aceE (AA957_11775), aceE (AA957_25230); dihydrolipoyl dehydrogenase: AA957_03975, AA957_05115; pyruvate dehydrogenase E2 component (dihydrolipoyllysine-residue acetyltransferase): AA957_02335, AA957_11780.
- 4-Coumarate <=> 4-Hydroxystyrene. 4-Coumarate <=> 4-Hydroxystyrene + CO2 (R02952, EC 4.1.1.102). Catalysed by flavin prenyltransferase: AA957_17925.
- Feruloyl-CoA <=> 4-Hydroxy-3-methoxyphenyl-beta-hydroxypropanoyl-CoA. Feruloyl-CoA + H2O <=> 4-Hydroxy-3-methoxyphenyl-beta-hydroxypropanoyl-CoA (R05772, EC 4.1.2.61). Catalysed by feruloyl-CoA hydratase/lyase: AA957_00730.
- 4-Hydroxy-3-methoxyphenyl-beta-hydroxypropanoyl-CoA <=> 4-Hydroxy-3-methoxy-benzaldehyde. 4-Hydroxy-3-methoxyphenyl-beta-hydroxypropanoyl-CoA <=> 4-Hydroxy-3-methoxy-benzaldehyde + Acetyl-CoA (R05773, EC 4.1.2.61). Catalysed by feruloyl-CoA hydratase/lyase: AA957_00730.
- Dopamine <=> 3,4-Dihydroxyphenylacetaldehyde. Dopamine + H2O + Oxygen <=> 3,4-Dihydroxyphenylacetaldehyde + Ammonia + Hydrogen peroxide (R04300, EC 1.4.3.4). Catalysed by monoamine oxidase: AA957_24580.
- L-Tyrosine <=> 3-(4-Hydroxyphenyl)pyruvate. L-Tyrosine + 2-Oxoglutarate <=> 3-(4-Hydroxyphenyl)pyruvate + L-Glutamate (R00734, EC 2.6.1.1, 2.6.1.57, 2.6.1.9). Catalysed by aspartate aminotransferase: AA957_22515; histidinol-phosphate aminotransferase: AA957_05945, AA957_09495, AA957_19325; aromatic-amino-acid transaminase: AA957_23590.
- Dimethylallyl diphosphate <=> tRNA containing 6-isopentenyladenosine. Dimethylallyl diphosphate + tRNA adenine <=> Diphosphate + tRNA containing 6-isopentenyladenosine (R01122, EC 2.5.1.75). Catalysed by tRNA dimethylallyltransferase: miaA (AA957_11480).
- Dimethylallyl diphosphate <=> 1-Hydroxy-2-methyl-2-butenyl 4-diphosphate. Dimethylallyl diphosphate + 2 Oxidized ferredoxin + H2O <=> 1-Hydroxy-2-methyl-2-butenyl 4-diphosphate + 2 Reduced ferredoxin + 2 H+ (R08210, EC 1.17.7.4). Catalysed by 4-hydroxy-3-methylbut-2-en-1-yl diphosphate reductase: ispH.
- Menaquinone <=> Menaquinol. Menaquinone + H+ + NADH <=> Menaquinol + NAD+ (R02964, EC 1.6.5.2). Catalysed by NAD(P)H dehydrogenase (quinone): AA957_00460, AA957_01390, AA957_03670, AA957_17800; NAD(P)H dehydrogenase (quinone): AA957_25925; NAD(P)H dehydrogenase (quinone): AA957_03570.
- 2,3-Dihydroxybenzoate <=> Enterochelin. 6 ATP + 3 2,3-Dihydroxybenzoate + 3 L-Serine <=> Enterochelin + 6 AMP + 6 Diphosphate (R07644, EC 6.3.2.14). Catalysed by enterobactin synthetase component D / holo-[acyl-carrier protein] synthase: AA957_21245.
- Phylloquinol <=> Phylloquinone. Phylloquinone + NADH + H+ <=> Phylloquinol + NAD+ (R03816, EC 1.6.5.2). Catalysed by NAD(P)H dehydrogenase (quinone): AA957_00460, AA957_01390, AA957_03670, AA957_17800; NAD(P)H dehydrogenase (quinone): AA957_25925; NAD(P)H dehydrogenase (quinone): AA957_03570.
- Diacetyl <=> (S)-Acetoin. Diacetyl + NADH + H+ <=> (S)-Acetoin + NAD+ (R09078, EC 1.1.1.304). Catalysed by meso-butanediol dehydrogenase / (S,S)-butanediol dehydrogenase / diacetyl reductase: AA957_02355, AA957_26230; meso-butanediol dehydrogenase / (S,S)-butanediol dehydrogenase / diacetyl reductase: AA957_24870.
- L-Valine <=> 3-Methyl-2-oxobutanoic acid. L-Valine + Pyruvate <=> 3-Methyl-2-oxobutanoic acid + L-Alanine (R01215, EC 2.6.1.66). Catalysed by alanine-synthesizing transaminase: AA957_05470.
- L-Valine <=> 3-Methyl-2-oxobutanoic acid. L-Valine + H2O + NAD+ <=> 3-Methyl-2-oxobutanoic acid + Ammonia + NADH + H+ (R01434, EC 1.4.1.9). Catalysed by leucine dehydrogenase: AA957_08840.
- L-Isoleucine <=> (S)-3-Methyl-2-oxopentanoic acid. L-Isoleucine + NAD+ + H2O <=> (S)-3-Methyl-2-oxopentanoic acid + Ammonia + NADH + H+ (R02196, EC 1.4.1.9). Catalysed by leucine dehydrogenase: AA957_08840.
- 2-Oxoglutarate <=> Succinyl-CoA. 2-Oxoglutarate + CoA + NAD+ <=> Succinyl-CoA + CO2 + NADH + H+ (R08549, EC 1.2.1.105). Catalysed by 2-oxoglutarate dehydrogenase E1 component: AA957_05125; dihydrolipoyl dehydrogenase: AA957_03975, AA957_05115; 2-oxoglutarate dehydrogenase E2 component (dihydrolipoamide succinyltransferase): AA957_05120.
- L-Glutamate <=> 2-Oxoglutarate. 2 L-Glutamate + NADP+ <=> L-Glutamine + 2-Oxoglutarate + NADPH + H+ (R00114, EC 1.4.1.13). Catalysed by glutamate synthase (NADPH) large chain: gltB (AA957_12005); glutamate synthase (NADPH) small chain: AA957_12000.
- L-Glutamate <=> L-Glutamyl 5-phosphate. ATP + L-Glutamate <=> ADP + L-Glutamyl 5-phosphate (R00239, EC 2.7.2.11). Catalysed by glutamate 5-kinase: AA957_19165.
- L-Glutamate <=> N-Acetyl-L-glutamate. Acetyl-CoA + L-Glutamate <=> CoA + N-Acetyl-L-glutamate (R00259, EC 2.3.1.1). Catalysed by glutamate N-acetyltransferase / amino-acid N-acetyltransferase: argJ (AA957_20195); amino-acid N-acetyltransferase: AA957_15780.
- N-Acetyl-L-glutamate <=> N-Acetyl-L-glutamate 5-phosphate. ATP + N-Acetyl-L-glutamate <=> ADP + N-Acetyl-L-glutamate 5-phosphate (R02649, EC 2.7.2.8). Catalysed by acetylglutamate kinase: AA957_15195.
- L-Glutamate + L-Aspartate 4-semialdehyde <=> 2-Oxoglutarate + L-2,4-Diaminobutanoate (R06977, EC 2.6.1.76). Catalysed by diaminobutyrate-2-oxoglutarate transaminase: AA957_22935.
- Uroporphyrinogen I <=> Coproporphyrinogen I. Uroporphyrinogen I <=> Coproporphyrinogen I + 4 CO2 (R04972, EC 4.1.1.37). Catalysed by uroporphyrinogen decarboxylase: hemE.
- Protoporphyrin <=> Magnesium protoporphyrin. ATP + Protoporphyrin + Magnesium cation + H2O <=> ADP + Orthophosphate + Magnesium protoporphyrin + 2 H+ (R03877, EC 6.6.1.1). Catalysed by magnesium chelatase subunit I: AA957_01895.
- Heme <=> Heme O. Heme + H2O + trans,trans-Farnesyl diphosphate <=> Heme O + Diphosphate (R07411, EC 2.5.1.141). Catalysed by heme o synthase: AA957_14105, AA957_19320.
- Heme O <=> Heme A. Heme O + H2O + 2 Acceptor <=> Heme A + 2 Reduced acceptor (R07412, EC 1.17.99.9). Catalysed by heme a synthase: AA957_14110.
- Heme <=> Biliverdin-IX-delta. Heme + 3 Reduced acceptor + 3 Oxygen <=> Biliverdin-IX-delta + CO + Fe2+ + 3 Acceptor + 3 H2O (R11816, EC 1.14.99.58). Catalysed by heme oxygenase (biliverdin-IX-beta and delta-forming): AA957_20020; heme oxygenase (biliverdin-IX-beta and delta-forming): AA957_19935.
- 3-Phospho-D-glycerate <=> 3-Phospho-D-glyceroyl phosphate. ATP + 3-Phospho-D-glycerate <=> ADP + 3-Phospho-D-glyceroyl phosphate (R01512, EC 2.7.2.3). Catalysed by phosphoglycerate kinase: AA957_16525.
- 3-Phospho-D-glycerate <=> 3-Phosphonooxypyruvate. 3-Phospho-D-glycerate + NAD+ <=> 3-Phosphonooxypyruvate + NADH + H+ (R01513, EC 1.1.1.95). Catalysed by D-3-phosphoglycerate dehydrogenase / 2-oxoglutarate reductase: AA957_15930.
- L-Serine <=> Pyruvate. L-Serine <=> Pyruvate + Ammonia (R00220, EC 4.3.1.17, 4.3.1.19). Catalysed by L-serine dehydratase: AA957_08815, AA957_16655, AA957_20365; threonine dehydratase: AA957_15960.
- L-Serine <=> O-Phospho-L-serine. O-Phospho-L-serine + H2O <=> L-Serine + Orthophosphate (R00582, EC 3.1.3.3). Catalysed by phosphoserine phosphatase: AA957_11550; phosphoserine / homoserine phosphotransferase: thrH.
- O-Phospho-L-serine <=> 3-Phosphonooxypyruvate. O-Phospho-L-serine + 2-Oxoglutarate <=> 3-Phosphonooxypyruvate + L-Glutamate (R04173, EC 2.6.1.52). Catalysed by phosphoserine aminotransferase: AA957_05955.
- L-Serine <=> L-Cysteine. L-Serine + Hydrogen sulfide <=> L-Cysteine + H2O (R00891, EC 4.2.1.22). Catalysed by cystathionine beta-synthase: AA957_00625, AA957_28080.
- L-Serine <=> L-Cystathionine. L-Serine + L-Homocysteine <=> L-Cystathionine + H2O (R01290, EC 4.2.1.22). Catalysed by cystathionine beta-synthase: AA957_00625, AA957_28080.
- L-Cystathionine <=> L-Cysteine. L-Cystathionine + H2O <=> L-Cysteine + Ammonia + 2-Oxobutanoate (R01001, EC 4.4.1.1). Catalysed by cystathionine gamma-lyase: AA957_28075.
- L-Cystathionine <=> L-Homocysteine. L-Cystathionine + H2O <=> L-Homocysteine + Ammonia + Pyruvate (R01286, EC 4.4.1.13). Catalysed by cysteine-S-conjugate beta-lyase: AA957_01125.
- L-Homocysteine <=> L-Methionine. 5-Methyltetrahydrofolate + L-Homocysteine <=> Tetrahydrofolate + L-Methionine (R00946, EC 2.1.1.13). Catalysed by 5-methyltetrahydrofolate--homocysteine methyltransferase: AA957_01945.
- 2-(2'-Methylthio)ethylmalic acid <=> 3-(2'-Methylthio)ethylmalic acid (R08620, EC 4.2.1.170). Catalysed by 3-isopropylmalate/(R)-2-methylmalate dehydratase large subunit: AA957_23670.
- 2-Oxo-5-methylthiopentanoic acid <=> Homomethionine. 2-Oxo-5-methylthiopentanoic acid + L-Amino acid <=> Homomethionine + 2-Oxo acid (R08622, EC 2.6.1.-). Catalysed by branched-chain amino acid aminotransferase: AA957_03980.
- L-Homocysteine <=> L-Methionine. 5-Methyltetrahydropteroyltri-L-glutamate + L-Homocysteine <=> Tetrahydropteroyltri-L-glutamate + L-Methionine (R04405, EC 2.1.1.14). Catalysed by 5-methyltetrahydropteroyltriglutamate--homocysteine methyltransferase: AA957_26385.
- D-Glycerate <=> 2-Phospho-D-glycerate. D-Glycerate + ATP <=> 2-Phospho-D-glycerate + ADP (R08572, EC 2.7.1.165). Catalysed by glycerate 2-kinase: AA957_29145; glycerate 2-kinase: AA957_05225.
- 2-Phospho-D-glycerate <=> Phosphoenolpyruvate. 2-Phospho-D-glycerate <=> Phosphoenolpyruvate + H2O (R00658, EC 4.2.1.11). Catalysed by enolase 1/2/3: eno (AA957_07655).
- 2-Phospho-D-glycerate <=> 3-Phospho-D-glycerate (R01518, EC 5.4.2.12). Catalysed by 2,3-bisphosphoglycerate-independent phosphoglycerate mutase: AA957_12405.
- Ammonia <=> Carbamoyl phosphate. ATP + Ammonia + HCO3- <=> ADP + Carbamoyl phosphate + H2O (R00150, EC 2.7.2.2). Catalysed by carbamate kinase: AA957_20390.
- Ammonia <=> L-Glutamine. L-Glutamine + H2O <=> L-Glutamate + Ammonia (R00256, EC 3.5.1.2, 3.5.1.38, 6.3.5.5). Catalysed by glutaminase: AA957_26320; carbamoyl-phosphate synthase large subunit: carB; carbamoyl-phosphate synthase small subunit: AA957_18630; glutamin-(asparagin-)ase: AA957_24170.
- L-Proline <=> (S)-1-Pyrroline-5-carboxylate. L-Proline + NAD+ <=> (S)-1-Pyrroline-5-carboxylate + NADH + H+ (R01248, EC 1.5.1.2). Catalysed by pyrroline-5-carboxylate reductase: AA957_16240, AA957_28150.
- L-Proline <=> (S)-1-Pyrroline-5-carboxylate. L-Proline + NADP+ <=> (S)-1-Pyrroline-5-carboxylate + NADPH + H+ (R01251, EC 1.5.1.2). Catalysed by pyrroline-5-carboxylate reductase: AA957_16240, AA957_28150.
- L-Proline <=> (S)-1-Pyrroline-5-carboxylate. L-Proline + Quinone <=> (S)-1-Pyrroline-5-carboxylate + Hydroquinone (R01253, EC 1.5.5.2). Catalysed by RHH-type transcriptional regulator, proline utilization regulon repressor / proline dehydrogenase / delta 1-pyrroline-5-carboxylate dehydrogenase: putA (AA957_11820).
- ATP + Glycerol <=> ADP + sn-Glycerol 3-phosphate (R00847, EC 2.7.1.30). Catalysed by glycerol kinase: glpK (AA957_08305), AA957_26265.
- Links D-Glyceraldehyde and D-Glycerate. D-Glyceraldehyde + NAD+ + H2O <=> D-Glycerate + NADH + H+ (R01752, EC 1.2.1.3). Catalysed by aldehyde dehydrogenase (NAD+): AA957_24605.
- Links Triacylglycerol and 1,2-Diacyl-sn-glycerol. Triacylglycerol + H2O <=> 1,2-Diacyl-sn-glycerol + Fatty acid (R02250, EC 3.1.1.3). Catalysed by triacylglycerol lipase: AA957_11210.
- CDP-diacylglycerol <=> Phosphatidylserine. CDP-diacylglycerol + L-Serine <=> CMP + Phosphatidylserine (R01800, EC 2.7.8.8). Catalysed by CDP-diacylglycerol---serine O-phosphatidyltransferase: pssA (AA957_00980); CDP-diacylglycerol---serine O-phosphatidyltransferase: AA957_18880.
- Phosphatidylserine <=> Phosphatidylethanolamine. Phosphatidylserine <=> Phosphatidylethanolamine + CO2 (R02055, EC 4.1.1.65). Catalysed by phosphatidylserine decarboxylase: AA957_11545.
- Phosphatidate <=> CDP-diacylglycerol. CTP + Phosphatidate <=> Diphosphate + CDP-diacylglycerol (R01799, EC 2.7.7.41). Catalysed by phosphatidate cytidylyltransferase: AA957_07730, AA957_14570.
- CDP-diacylglycerol <=> Phosphatidylcholine. CDP-diacylglycerol + Choline <=> CMP + Phosphatidylcholine (R05794, EC 2.7.8.24). Catalysed by phosphatidylcholine synthase: AA957_01355.
- Phosphatidate <=> 1-Acyl-sn-glycerol 3-phosphate. Phosphatidate + CoA <=> 1-Acyl-sn-glycerol 3-phosphate + Acyl-CoA (R02241, EC 2.3.1.51). Catalysed by 1-acyl-sn-glycerol-3-phosphate acyltransferase: AA957_14395, AA957_21565.
- 1,2-Diacyl-sn-glycerol <=> Phosphatidate. ATP + 1,2-Diacyl-sn-glycerol <=> ADP + Phosphatidate (R02240, EC 2.7.1.107). Catalysed by diacylglycerol kinase (ATP): AA957_08125.
- ADP <=> ATP. ATP + NDP <=> ADP + Nucleoside triphosphate (R00331, EC 2.7.4.6). Catalysed by nucleoside-diphosphate kinase: AA957_19580.
- L-Glutamate 5-semialdehyde <=> L-Glutamyl 5-phosphate. L-Glutamate 5-semialdehyde + Orthophosphate + NADP+ <=> L-Glutamyl 5-phosphate + NADPH + H+ (R03313, EC 1.2.1.41). Catalysed by glutamate-5-semialdehyde dehydrogenase: AA957_17975.
- N-Acetyl-L-glutamate 5-semialdehyde <=> N-Acetyl-L-glutamate 5-phosphate. N-Acetyl-L-glutamate 5-semialdehyde + Orthophosphate + NADP+ <=> N-Acetyl-L-glutamate 5-phosphate + NADPH + H+ (R03443, EC 1.2.1.38). Catalysed by N-acetyl-gamma-glutamyl-phosphate reductase: AA957_17280.
- L-Ornithine <=> Putrescine. L-Ornithine <=> Putrescine + CO2 (R00670, EC 4.1.1.17). Catalysed by ornithine decarboxylase: AA957_09925.
- L-Ornithine <=> L-Proline. L-Ornithine <=> L-Proline + Ammonia (R00671, EC 4.3.1.12). Catalysed by ornithine cyclodeaminase: AA957_04000.
- sn-Glycerol 3-phosphate <=> Glycerone phosphate. sn-Glycerol 3-phosphate + NAD+ <=> Glycerone phosphate + NADH + H+ (R00842, EC 1.1.1.94). Catalysed by glycerol-3-phosphate dehydrogenase (NAD(P)+): AA957_05020.
- sn-Glycerol 3-phosphate <=> Glycerone phosphate. sn-Glycerol 3-phosphate + NADP+ <=> Glycerone phosphate + NADPH + H+ (R00844, EC 1.1.1.94). Catalysed by glycerol-3-phosphate dehydrogenase (NAD(P)+): AA957_05020.
